One subsystem of bin53.fa_assembly.RAST.mdl (vicru93/Community-scale-metabolic-modelling-in-AD), a genome-scale metabolic model of an organism or community that the file does not name: 4 reactions and 6 genes.
The model file names no subsystems; reactions are grouped by the subsystem or pathway that their identifiers have in BiGG, VMH, KEGG or MetaCyc, so a group may be only a fragment of its pathway.

1. succinate dehyrdogenase
   FADH2 + Ubiquinone-8 → FAD + H+ + Ubiquinol-8  (cytosol)
   Genes: bin53.fa_assembly.RAST.CDS.1722 and bin53.fa_assembly.RAST.CDS.1722_mRNA
   MetaNetX MNXR104630

2. NADH dehydrogenase (menaquinone-8 & 0 protons), EC 1.6.5.3
   NADH + H+ + Menaquinone 8 → NAD + Menaquinol 8  (cytosol)
   Genes: bin53.fa_assembly.RAST.CDS.2892 and bin53.fa_assembly.RAST.CDS.2892_mRNA
   MetaNetX MNXR101863

3. quinone reductase, EC 1.6.5.2, 1.6.5.3
   NADH + H+ + 2-Demethylmenaquinone 8 → NAD + 2-Demethylmenaquinol 8  (cytosol)
   Genes: bin53.fa_assembly.RAST.CDS.2892 and bin53.fa_assembly.RAST.CDS.2892_mRNA
   MetaNetX MNXR101876

4. Nitrate reductase (Ubiquinol-8) (periplasm), EC 1.7.99.4
   H+ [extracellular space] + Nitrate [cytosol] + Ubiquinol-8 [cytosol] → H2O [cytosol] + Nitrite [cytosol] + Ubiquinone-8 [cytosol]
   Genes: bin53.fa_assembly.RAST.CDS.115 and bin53.fa_assembly.RAST.CDS.115_mRNA
   MetaNetX MNXR101986

Genes: bin53.fa_assembly.RAST.CDS.1722, bin53.fa_assembly.RAST.CDS.1722_mRNA, bin53.fa_assembly.RAST.CDS.2892, bin53.fa_assembly.RAST.CDS.2892_mRNA, bin53.fa_assembly.RAST.CDS.115, bin53.fa_assembly.RAST.CDS.115_mRNA

Subsystem: Oxidative Phosphorylation